Reactions with no subsystem in Streptococcus pneumoniae serotype A19 (strain TCH8431) (part 1 of 4)
Subsystem of Path2Models BMID000000140896, a genome-scale metabolic model of Streptococcus pneumoniae serotype A19 (strain TCH8431). It holds 553 reactions and 404 genes.

- H(+) + succinate(2-) + cystathionine <-> L-cysteine zwitterion + O-succinyl-L-homoserinate(1-) in the intracellular. R02508 (EC 2.5.1.48), encoded by HMPREF0837_11759.
- H(+) + thioredoxin + trioxidosulfanidosulfate(1-) + O-acetyl-L-serine zwitterion <-> thioredoxin disulfide + acetate + L-cysteine zwitterion + HSO(3)(-) in the intracellular. O3-acetyl-L-serine:thiosulfate 2-amino-2-carboxyethyltransferase (reducing, L-cysteine-forming) (EC 2.5.1.47, 2.5.1.49, 4.2.99.8), encoded by HMPREF0837_10224 or HMPREF0837_11286 or HMPREF0837_11287.
- H(+) + acetate + 6-(alpha-D-glucosaminyl)-1-phosphatidyl-1D-myo-inositol <-> a 6-(N-acetyl-D-glucosaminyl)-1-phosphatidyl-1D-myo-inositol + H2O in the intracellular. MNXR49050_i (EC 3.5.1.89), encoded by MetaCyc_GH2H_479_MONOMER.
- 2 H(+) + acetate + L-selenocysteine zwitterion <-> H(+) + O-acetyl-L-serine zwitterion + hydrogen selenide in the intracellular. O3-Acetyl-L-serine acetate-lyase (adding hydrogen sulfide) (EC 2.5.1.47), encoded by MetaCyc_GH2H_243_MONOMER.
- H2O + peptidoglycan <-> H(+) + a deacetylated peptidoglycan + acetate in the intracellular. MNXR62346_i (EC 3.5.1.104), encoded by MetaCyc_GH2H_1097_MONOMER.
- H(+) + acetate + L-methionine zwitterion <-> methanethiol + O-acetyl-L-homoserine zwitterion in the intracellular. O-acetyl-L-homoserine:methanethiol 3-amino-3-carboxypropyltransferase (EC 2.5.1.49, 4.2.99.10), encoded by MetaCyc_GH2H_1320_MONOMER or MetaCyc_GH2H_1321_MONOMER.
- 1-methylthio-xylulose 5-phosphate: C6H11O7PS + 2 H(+) <-> 1-deoxy-D-xylulose 5-phosphate(2-) + methanethiol in the intracellular. RXN-14007, no gene assigned.
- 2-iminoacetate + 1-deoxy-D-xylulose 5-phosphate(2-) + a thiocarboxy-adenylated-[ThiS-Protein] <-> a ThiS sulfur-carrier protein + 2 H2O + (R,Z)- 2-(2-carboxy-4-methylthiazol-5(2H)-ylidene)ethyl phosphate in the intracellular. MNXR24802_i (EC 2.8.1.10), no gene assigned.
- diphosphate(3-) + a carboxy-adenylated-[ThiS sulfur-carrier protein] <-> a ThiS sulfur-carrier protein + ATP in the intracellular. MNXR24017_i (EC 2.7.7.73), no gene assigned.
- 2 H(+) + 2-Methyl-4-amino-5-hydroxymethylpyrimidine diphosphate + (R,Z)- 2-(2-carboxy-4-methylthiazol-5(2H)-ylidene)ethyl phosphate <-> diphosphate(3-) + CO(2) + thiamine(1+) monophosphate(2-) in the intracellular. MNXR62641_i (EC 2.5.1.3), encoded by MetaCyc_GH2H_1034_MONOMER or MetaCyc_GH2H_1041_MONOMER.
- CoA + pyruvate + NAD(+) <-> NADH(2-) + CO(2) + acetyl-CoA(4-) in the intracellular. pyruvate:NAD+ 2-oxidoreductase (CoA-acetylating) (EC 1.2.1.-, 1.2.1.51, 1.2.4.1, 1.8.1.4, 2.3.1.12), encoded by HMPREF0837_10567 or HMPREF0837_10754 or HMPREF0837_11331 or HMPREF0837_11332 or HMPREF0837_11333 or HMPREF0837_11334.
- acetyl-CoA(4-) + Carboxybiotin-carboxyl-carrier protein <-> malonyl-CoA(5-) + Holo-[carboxylase] in the intracellular. Acetyl-CoA:carbon-dioxide ligase (ADP-forming) (EC 6.4.1.2), encoded by HMPREF0837_10714 or HMPREF0837_10716 or HMPREF0837_10717 or HMPREF0837_10718.
- ATP + bicarbonate + Holo-[carboxylase] <-> Carboxybiotin-carboxyl-carrier protein + ADP + phosphate in the intracellular. biotin-carboxyl-carrier-protein:carbon-dioxide ligase (ADP-forming) (EC 6.3.4.14), encoded by HMPREF0837_10716 or HMPREF0837_10714 or HMPREF0837_10717 or HMPREF0837_10718.
- CoA + a ribosomal protein-N-acetyl-L-alanine <-> acetyl-CoA(4-) + a ribosomal protein-L-alanine in the intracellular. MNXR19372_i (EC 2.3.1.128), encoded by MetaCyc_GH2H_466_MONOMER.
- H(+) + CoA + N(6')-acetylkanamycin B(4+) <-> acetyl-CoA(4-) + kanamycin B(5+) in the intracellular. Acetyl-CoA:kanamycin-B N6'-acetyltransferase (EC 2.3.1.82), encoded by MetaCyc_GH2H_1458_MONOMER.
- CoA + acetoacetyl-CoA <-> 2 acetyl-CoA(4-) in the intracellular. MNXR61851_i (EC 2.3.1.9), no gene assigned.
- (R)-dihydrolipoamide + acetyl-CoA(4-) <-> CoA + S-acetyldihydrolipoamide in the intracellular. MNXR55828_i (EC 2.3.1.12), encoded by MetaCyc_GH2H_1367_MONOMER.
- CoA + a [pyruvate dehydrogenase E2 protein] N6-S-acetyldihydrolipoyl-L-lysine <-> a [pyruvate dehydrogenase E2 protein] N6-dihydrolipoyl-L-lysine + acetyl-CoA(4-) in the intracellular. MNXR24111_i (EC 2.3.1.12), encoded by MetaCyc_GH2H_1367_MONOMER.
- H(+) + NADH(2-) + a [pyruvate dehydrogenase E2 protein] N6-lipoyl-L-lysine <-> a [pyruvate dehydrogenase E2 protein] N6-dihydrolipoyl-L-lysine + NAD(+) in the intracellular. MNXR24110_i (EC 1.8.1.4), no gene assigned.
- CoA + 2-oxoglutarate + NAD(+) <-> NADH(2-) + CO(2) + succinyl-CoA(5-) in the intracellular. 2-Oxoglutarate dehydrogenase complex (EC 1.2.1.52, 1.2.4.2, 1.8.1.4, 2.3.1.61), encoded by HMPREF0837_11334.
- 2 H(+) + 2-oxoglutarate + Enzyme N6-(lipoyl)lysine <-> CO(2) + [Dihydrolipoyllysine-residue succinyltransferase] S-succinyldihydrolipoyllysine in the intracellular. 2-oxoglutarate:[dihydrolipoyllysine-residue succinyltransferase]-lipoyllysine 2-oxidoreductase (decarboxylating, acceptor-succinylating) (EC 1.2.4.2), encoded by HMPREF0837_11334.
- NAD(+) + (2R,3S)-3-isopropylmalate(2-) <-> NADH(2-) + CO(2) + 4-methyl-2-oxopentanoate in the intracellular. RXN-13158.c (EC 1.1.1.85), encoded by HMPREF0837_11244 or MetaCyc_GH2H_1277_MONOMER.
- 2 H(+) + L-2-amino-3-oxobutanoate <-> ammonioacetone + CO(2) in the intracellular. R03758 (EC 1.1.1.103), no gene assigned.
- 2 H(+) + 2-Methyl-4-amino-5-hydroxymethylpyrimidine diphosphate + 2-(2-carboxy-4-methylthiazol-5-yl)ethyl phosphate <-> diphosphate(3-) + CO(2) + thiamine(1+) monophosphate(2-) in the intracellular. MNXR62640_i (EC 2.5.1.3), encoded by MetaCyc_GH2H_1034_MONOMER or MetaCyc_GH2H_1041_MONOMER.
- H(+) + 2-acetyllactate + an oxidized electron acceptor <-> CO(2) + butane-2,3-dione + AH2 in the intracellular. MNXR63289_i, no gene assigned.
- H(+) + NADH(2-) + an oxidized electron acceptor <-> AH2 + NAD(+) in the intracellular. NADH:acceptor oxidoreductase (EC 1.6.99.3, 1.6.99.5), encoded by MetaCyc_GH2H_1107_MONOMER.
- H(+) + NADPH + an oxidized electron acceptor <-> AH2 + NADP(+) in the intracellular. NADPH:acceptor oxidoreductase (EC 1.6.99.1, 1.6.99.6), encoded by MetaCyc_GH2H_1104_MONOMER.
- 2 H(+) + 2-iminoacetate + 5'-deoxyadenosine + L-methionine zwitterion + 4-methylphenol + an oxidized electron acceptor <-> S-adenosyl-L-methionine + AH2 + L-tyrosine zwitterion in the intracellular. MNXR57578_i (EC 4.1.99.19), no gene assigned.
- S-adenosyl-L-homocysteine + a methylated methyl acceptor <-> S-adenosyl-L-methionine + a demethylated methyl acceptor in the intracellular. MNXR49698_i (EC 2.1.1.-), no gene assigned.
- H(+) + S-adenosyl-L-homocysteine + tRNA containing 5-methylaminomethyl-2-thiouridylate <-> S-adenosyl-L-methionine + a tRNA containing 5-aminomethyl-2-thiouridine in the intracellular. S-adenosyl-L-methionine:tRNA 5-methylaminomethyl-2-thiouridine methyltransferase (EC 2.1.1.61), encoded by MetaCyc_GH2H_456_MONOMER.
- S-adenosyl-L-homocysteine + a protein c-terminal s-farnesyl-l-cysteine methyl ester <-> S-adenosyl-L-methionine + a protein c-terminal S-farnesyl-L-cysteine in the intracellular. MNXR19339_i (EC 2.1.1.100), encoded by MetaCyc_GH2H_221_MONOMER.
- H(+) + N1-methylguanine745 in 23S rRNA + S-adenosyl-L-homocysteine <-> guanine745 in 23S rRNA + S-adenosyl-L-methionine in the intracellular. MNXR57397_i (EC 2.1.1.187), encoded by MetaCyc_GH2H_117_MONOMER.
- H(+) + 5-methylcytosine967 in 16S rRNA + S-adenosyl-L-homocysteine <-> cytosine967 in 16S rRNA + S-adenosyl-L-methionine in the intracellular. MNXR57390_i (EC 2.1.1.176), encoded by MetaCyc_GH2H_2018_MONOMER.
- S-adenosyl-L-homocysteine + N7-methylguanine46 in tRNA <-> guanine46 in tRNA + S-adenosyl-L-methionine in the intracellular. MNXR24845_i (EC 2.1.1.33), encoded by MetaCyc_GH2H_874_MONOMER or MetaCyc_GH2H_1491_MONOMER.
- H(+) + S-adenosyl-L-homocysteine + N1-methylguanine9 in tRNA <-> guanine9 in tRNA + S-adenosyl-L-methionine in the intracellular. MNXR57541_i (EC 2.1.1.221), encoded by MetaCyc_GH2H_1754_MONOMER.
- H(+) + S-adenosyl-L-homocysteine + N1-methylguanine37 in tRNA <-> guanine37 in tRNA + S-adenosyl-L-methionine in the intracellular. MNXR57540_i (EC 2.1.1.228), encoded by MetaCyc_GH2H_1754_MONOMER.
- H(+) + biotin + 2 5'-deoxyadenosine + 2 L-methionine zwitterion + an unsulfurated sulfur acceptor <-> dethiobiotin(1-) + 2 S-adenosyl-L-methionine + S-sulfanyl-[acceptor] in the intracellular. MNXR49040_i (EC 2.8.1.6), encoded by MetaCyc_GH2H_1749_MONOMER.
- an L-cysteine desulfurase + S-sulfanyl-[acceptor] <-> an [L-cysteine desulfurase]-S-sulfanyl-L-cysteine + a sulfur acceptor in the intracellular. MNXR49618_i, encoded by MetaCyc_GH2H_1423_MONOMER or MetaCyc_GH2H_1647_MONOMER or MetaCyc_GH2H_1660_MONOMER.
- L-cysteine zwitterion + an L-cysteine desulfurase <-> L-alanine zwitterion + an [L-cysteine desulfurase]-S-sulfanyl-L-cysteine in the intracellular. MNXR24160_i (EC 2.8.1.7), encoded by MetaCyc_GH2H_1423_MONOMER or MetaCyc_GH2H_1647_MONOMER or MetaCyc_GH2H_1660_MONOMER.
- L-cysteine zwitterion + a [ThiI sulfur-carrier protein]-L-cysteine <-> a [ThiI sulfur-carrier protein]-S-sulfanylcysteine + L-alanine zwitterion in the intracellular. MNXR49832_i (EC 2.8.1.7), encoded by MetaCyc_GH2H_1423_MONOMER or MetaCyc_GH2H_1647_MONOMER or MetaCyc_GH2H_1660_MONOMER.
- a ThiI sulfur-carrier protein + AMP + a thiocarboxy-adenylated-[ThiS-Protein] <-> a [ThiI sulfur-carrier protein]-S-sulfanylcysteine + a carboxy-adenylated-[ThiS sulfur-carrier protein] in the intracellular. MNXR24016_i, no gene assigned.
- H(+) + L-cysteine zwitterion + a sulfur acceptor <-> L-alanine zwitterion + S-sulfanyl-[acceptor] in the intracellular. MNXR62633_i (EC 2.8.1.7), encoded by MetaCyc_GH2H_1423_MONOMER or MetaCyc_GH2H_1647_MONOMER or MetaCyc_GH2H_1660_MONOMER.
- H(+) + DNA-6-Methyl-Amino-Purines + S-adenosyl-L-homocysteine <-> DNA-Adenines + S-adenosyl-L-methionine in the intracellular. R02961 (EC 2.1.1.72), encoded by MetaCyc_GH2H_42_MONOMER.
- 5'-deoxy-5'-fluoroadenosine + L-methionine zwitterion <-> S-adenosyl-L-methionine + fluoride in the intracellular. S-adenosyl-L-methionine:fluoride adenosyltransferase (EC 2.5.1.63), encoded by MetaCyc_GH2H_810_MONOMER.
- S-adenosyl-L-methionine + a reduced flavodoxin + a [formate C acetyltransferase]-glycine <-> a [formate C acetyltransferase]-glycin -2-yl radical + a flavodoxin semiquinone + 5'-deoxyadenosine + L-methionine zwitterion in the intracellular. MNXR49917_i (EC 1.97.1.4), encoded by MetaCyc_GH2H_591_MONOMER or MetaCyc_GH2H_2311_MONOMER.
- 3 H(+) + 5'-deoxyadenosine + formate + L-methionine zwitterion + 4-amino-2-methyl-5-phosphonatomethylpyrimidine(2-) + carbon monoxide <-> S-adenosyl-L-methionine + 5-amino-1-(5-phosphonato-D-ribosyl)imidazol-3-ium in the intracellular. MNXR57577_i (EC 4.1.99.17), no gene assigned.
- H(+) + N2-methylguanine966 in 16S rRNA + S-adenosyl-L-homocysteine <-> guanine966 in 16S rRNA + S-adenosyl-L-methionine in the intracellular. MNXR57386_i (EC 2.1.1.171), encoded by MetaCyc_GH2H_2304_MONOMER.
- 2 H(+) + an epoxyqueuosine34 in tRNA + adenine + L-methionine zwitterion <-> a 7-aminomethyl-7-deazaguanosine34 in tRNA + S-adenosyl-L-methionine in the intracellular. MNXR24120_i (EC 2.4.99.17), encoded by MetaCyc_GH2H_1163_MONOMER.
- 7-ammoniomethyl-7-deazaguanine + a guanine34 in tRNA <-> a 7-aminomethyl-7-deazaguanosine34 in tRNA + guanine in the intracellular. MNXR63854_i (EC 2.4.2.29), encoded by MetaCyc_GH2H_55_MONOMER.
- H(+) + queuine + a guanine34 in tRNA <-> guanine + queuosine at position 34 of a tRNA in the intracellular. MNXR62085_i (EC 2.4.2.29), encoded by MetaCyc_GH2H_55_MONOMER.
- an epoxyqueuosine34 in tRNA <-> queuosine at position 34 of a tRNA in the intracellular. MNXR49556_i, no gene assigned.
- H2O + guanosine <-> aldehydo-D-ribose + guanine in the intracellular. MNXR24172_i (EC 3.2.2.1), encoded by MetaCyc_GH2H_1308_MONOMER.
- beta-D-ribose <-> aldehydo-D-ribose in the intracellular. MNXR24255_i, no gene assigned.
- H2O + uridine <-> uracil + aldehydo-D-ribose in the intracellular. MNXR6175_i (EC 3.2.2.3), no gene assigned.
- H2O + adenosine <-> adenine + aldehydo-D-ribose in the intracellular. MNXR20082_i (EC 3.2.2.7), no gene assigned.
- H2O + purine ribonucleoside <-> aldehydo-D-ribose + purine nucleobase in the intracellular. MNXR37246_i (EC 3.2.2.1), encoded by MetaCyc_GH2H_1308_MONOMER.
- H2O + xanthosine <-> aldehydo-D-ribose + 9H-xanthine in the intracellular. MNXR24171_i (EC 3.2.2.1), encoded by MetaCyc_GH2H_1308_MONOMER.
- H2O + inosine <-> aldehydo-D-ribose + hypoxanthine in the intracellular. MNXR20463_i (EC 3.2.2.2), no gene assigned.
- H2O + cytidine <-> aldehydo-D-ribose + cytosine in the intracellular. MNXR5507_i (EC 3.2.2.-), no gene assigned.
- H2O + hypoxanthine <-> 6,8-dihydroxypurine in the intracellular. MNXR23436_i, no gene assigned.
- H2O + 8-hydroxypurine <-> 6,8-dihydroxypurine in the intracellular. MNXR23439_i, no gene assigned.
- H2O + 6,8-dihydroxypurine <-> 4 H(+) + urate in the intracellular. MNXR63612_i, no gene assigned.
- 2 H(+) + NADH(2-) + urate <-> 9H-xanthine + H2O + NAD(+) in the intracellular. MNXR26379_i (EC 1.17.1.4), no gene assigned.
- DNA + NAD(+) + (deoxynucleotides)(m) <-> AMP + beta-nicotinamide D-ribonucleotide + (deoxynucleotides)(m) in the intracellular. MNXR61938_i (EC 6.5.1.2), encoded by MetaCyc_GH2H_1398_MONOMER.
- H(+) + NADH(2-) + lipoamide <-> (R)-dihydrolipoamide + NAD(+) in the intracellular. Dihydrolipoamide:NAD+ oxidoreductase (EC 1.8.1.4), encoded by MetaCyc_GH2H_1368_MONOMER or MetaCyc_GH2H_1863_MONOMER.
- H(+) + NADH(2-) + a [lipoyl-carrier protein] N6-lipoyl-L-lysine <-> a [lipoyl-carrier protein] N6-dihydrolipoyl-L-lysine + NAD(+) in the intracellular. MNXR61473_i (EC 1.8.1.4), encoded by MetaCyc_GH2H_1368_MONOMER or MetaCyc_GH2H_1863_MONOMER.
- H(+) + NADH(2-) + a [glycine-cleavage complex H protein] N6-lipoyl-L-lysine <-> a [glycine-cleavage complex H protein] N6-dihydrolipoyl-L-lysine + NAD(+) in the intracellular. MNXR23378_i (EC 1.8.1.4), no gene assigned.
- a [glycine-cleavage complex H protein] N6-aminomethyldihydrolipoyl-L-lysine + (6S)-5,6,7,8-tetrahydrofolate <-> a [glycine-cleavage complex H protein] N6-dihydrolipoyl-L-lysine + NH4(+) + (6R)-5,10-methylenetetrahydrofolate in the intracellular. MNXR20390_i (EC 2.1.2.10), no gene assigned.
- H(+) + a tRNA containing 5-methyluridine54 + (6S)-5,6,7,8-tetrahydrofolate + FAD <-> (6R)-5,10-methylenetetrahydrofolate + FADH2 + a tRNA uridine54 in the intracellular. MNXR61490_i (EC 2.1.1.74), encoded by MetaCyc_GH2H_1582_MONOMER.
- H(+) + S-adenosyl-L-homocysteine + a tRNA containing 5-methyluridine54 <-> S-adenosyl-L-methionine + a tRNA uridine54 in the intracellular. MNXR64212_i (EC 2.1.1.35), encoded by MetaCyc_GH2H_1484_MONOMER or MetaCyc_GH2H_2197_MONOMER.
- (6R)-5,10-methylenetetrahydrofolate + H2O <-> formaldehyde + (6S)-5,6,7,8-tetrahydrofolate in the intracellular. R09093, no gene assigned.
- (6S)-5,6,7,8-tetrahydrofolate + N-formylmethionyl-tRNA(fMet) <-> 10-formyltetrahydrofolate(2-) + L-methionyl-tRNA(fMet) in the intracellular. MNXR62026_i (EC 2.1.2.9), encoded by MetaCyc_GH2H_2019_MONOMER.
- H2O + cystathionine <-> homocysteine zwitterion + NH4(+) + pyruvate in the intracellular. Cystathionine L-homocysteine-lyase (deaminating) (EC 4.4.1.8), encoded by HMPREF0837_11758.
- H2O + 4-amino-5-aminomethyl-2-methylpyrimidine <-> NH4(+) + 4-amino-5-hydroxymethyl-2-methylpyrimidine in the intracellular. 4-amino-5-aminomethyl-2-methylpyrimidine aminohydrolase (EC 3.5.99.2), encoded by MetaCyc_GH2H_1038_MONOMER.
- H2O + thiamine(1+) <-> H(+) + 4-amino-5-hydroxymethyl-2-methylpyrimidine + 5-(2-hydroxyethyl)-4-methylthiazole in the intracellular. MNXR5106_i (EC 3.5.99.2), encoded by MetaCyc_GH2H_1038_MONOMER.
- pyrazinecarboxamide + H2O <-> pyrazine-2-carboxylate + NH4(+) in the intracellular. MNXR57681_i (EC 3.5.1.-, 3.5.1.19), encoded by MetaCyc_GH2H_1858_MONOMER.
- H(+) + NH4(+) <-> NH4(+) in the intracellular. MNXR24226_i, no gene assigned.
- H(+) + 2-iminoacetate + H2O <-> NH4(+) + glyoxylate in the intracellular. MNXR62931_i (EC 1.4.3.19), no gene assigned.
- H2O + 4-aminoimidazole <-> 2 H(+) + NH4(+) + 4-imidazolone in the intracellular. MNXR37249_i (EC 3.5.4.8), no gene assigned.
- H(+) + H2O + 4-imidazolone <-> N-formimidoylglycine zwitterion in the intracellular. MNXR37275_i (EC 3.5.2.-), no gene assigned.
- 2 H(+) + carbamoyl phosphate(2-) + 2 ADP + phosphate <-> NH4(+) + 2 ATP + bicarbonate in the intracellular. R07641 (EC 6.3.4.16, 6.3.5.5), encoded by MetaCyc_GH2H_1258_MONOMER or MetaCyc_GH2H_1259_MONOMER or MetaCyc_GH2H_1642_MONOMER.
- oxaloacetate + phosphate <-> bicarbonate + phosphoenolpyruvate in the intracellular. MNXR6776_i (EC 4.1.1.31), encoded by MetaCyc_GH2H_1452_MONOMER.
- H(+) + NADH(2-) + bicarbonate + propanoyl-CoA <-> CoA + H2O + NAD(+) + (S)-methylmalonate semialdehyde in the intracellular. MNXR62331_i (EC 1.2.1.27), encoded by MetaCyc_GH2H_1394_MONOMER.
- (R)-methylmalonate-semialdehyde <-> (S)-methylmalonate semialdehyde in the intracellular. RXN-14056, no gene assigned.
- H(+) + NADH(2-) + an [apo BCAA dehydrogenase E2 protein] N6-lipoyl-L-lysine <-> an [apo BCAA dehydrogenase E2 protein] N6-dihydrolipoyl-L-lysine + NAD(+) in the intracellular. MNXR22918_i (EC 1.8.1.4), no gene assigned.
- isobutyryl-CoA + an [apo BCAA dehydrogenase E2 protein] N6-dihydrolipoyl-L-lysine <-> an [apo BCAA dehydrogenase E2 protein] N6-S-[2-methylpropanoyl]dihydrolipoyl-L-lysine + CoA in the intracellular. MNXR19382_i (EC 2.3.1.168), no gene assigned.
- H(+) + 3-methyl-2-oxobutanoate + an [apo BCAA dehydrogenase E2 protein] N6-lipoyl-L-lysine <-> an [apo BCAA dehydrogenase E2 protein] N6-S-[2-methylpropanoyl]dihydrolipoyl-L-lysine + CO(2) in the intracellular. MNXR61463_i (EC 1.2.4.4), no gene assigned.
- H(+) + a 2(R)-hydroperoxy fatty acid <-> CO(2) + H2O + fatty aldehyde in the intracellular. MNXR63219_i, no gene assigned.
- glycine + a [glycine-cleavage complex H protein] N6-lipoyl-L-lysine <-> a [glycine-cleavage complex H protein] N6-aminomethyldihydrolipoyl-L-lysine + CO(2) in the intracellular. MNXR20389_i (EC 1.4.4.2), no gene assigned.
- H(+) + pyruvate + a [pyruvate dehydrogenase E2 protein] N6-lipoyl-L-lysine <-> CO(2) + a [pyruvate dehydrogenase E2 protein] N6-S-acetyldihydrolipoyl-L-lysine in the intracellular. MNXR24112_i (EC 1.2.4.1), encoded by MetaCyc_GH2H_1365_MONOMER or MetaCyc_GH2H_1366_MONOMER.
- Thiamine diphosphate + a [pyruvate dehydrogenase E2 protein] N6-S-acetyldihydrolipoyl-L-lysine <-> a [pyruvate dehydrogenase E2 protein] N6-lipoyl-L-lysine + 2-Hydroxyethyl-ThPP in the intracellular. MNXR62612_i, encoded by MetaCyc_GH2H_1365_MONOMER or MetaCyc_GH2H_1366_MONOMER.
- pyruvate + 2-Hydroxyethyl-ThPP <-> H(+) + 2-acetyllactate + Thiamine diphosphate in the intracellular. 2-Acetolactate pyruvate-lyase (carboxylating) (EC 2.2.1.6), encoded by HMPREF0837_10737 or HMPREF0837_10738.
- H(+) + AMP + Thiamine diphosphate <-> ATP + thiamine(1+) in the intracellular. MNXR57101_i (EC 2.7.6.2), encoded by MetaCyc_GH2H_2316_MONOMER.
- H2O + thiamine(1+) monophosphate(2-) <-> thiamine(1+) + phosphate in the intracellular. MNXR5047_i (EC 3.1.3.2), encoded by MetaCyc_GH2H_2217_MONOMER.
- CoA + 3-methyl-2-oxobutanoate + NAD(+) <-> NADH(2-) + CO(2) + isobutyryl-CoA in the intracellular. 3-methyl-2-oxobutanoate:NAD+ oxidoreductase (CoA-mehtylpropanoylating) (EC 1.2.1.25), encoded by MetaCyc_GH2H_1366_MONOMER.
- (S)-3-methyl-2-oxovalerate + an [apo BCAA dehydrogenase E2 protein] N6-lipoyl-L-lysine <-> [lipoamide acyltransferase] N6-S-[2-methylbutanoyl]dihydrolipoyl-L-lysine + CO(2) in the intracellular. MNXR20554_i (EC 1.2.4.4), no gene assigned.
- 2-methylbutanoyl-CoA + an [apo BCAA dehydrogenase E2 protein] N6-dihydrolipoyl-L-lysine <-> [lipoamide acyltransferase] N6-S-[2-methylbutanoyl]dihydrolipoyl-L-lysine + CoA in the intracellular. MNXR37192_i (EC 2.3.1.168), no gene assigned.
- CoA + (S)-3-methyl-2-oxovalerate + NAD(+) <-> NADH(2-) + CO(2) + 2-methylbutanoyl-CoA in the intracellular. (S)-3-methyl-2-oxopentanoate:NAD+ 2-oxidoreductase (CoA-methylbutanoylating) (EC 1.2.1.-, 1.2.1.25), encoded by MetaCyc_GH2H_1366_MONOMER.
- an oxidized electron-transfer flavoprotein + 2-methylbutanoyl-CoA <-> a reduced electron-transfer flavoprotein + 2-methylbut-2-enoyl-CoA in the intracellular. MNXR36760_i (EC 1.3.8.5), no gene assigned.
- H2O + 2-methylbut-2-enoyl-CoA <-> 2-methyl-3-hydroxybutyryl-CoA in the intracellular. MNXR64201_i (EC 4.2.1.17), encoded by MetaCyc_GH2H_737_MONOMER.
- H(+) + NADH(2-) + 2-methylacetoacetyl-CoA(4-) <-> 2-methyl-3-hydroxybutyryl-CoA + NAD(+) in the intracellular. MNXR61443_i (EC 1.1.1.178), encoded by MetaCyc_GH2H_743_MONOMER.
- H2O + fluoroacetaldehyde + NAD(+) <-> 2 H(+) + NADH(2-) + fluoroacetate in the intracellular. fluoroacetaldehyde:NAD+ oxidoreductase (EC 1.2.1.69), no gene assigned.
- NADH(2-) + H2O <-> (6R)-6beta-hydroxy-1,4,5,6-tetrahydronicotinamide adenine dinucleotide in the intracellular. MNXR22349_i, no gene assigned.
- NADH(2-) + H2O <-> (6S)-6beta-hydroxy-1,4,5,6-tetrahydronicotinamide adenine dinucleotide in the intracellular. MNXR22348_i, no gene assigned.
- H(+) + NADH(2-) + L-sorbopyranose <-> L-iditol + NAD(+) in the intracellular. L-iditol:NAD+ 2-oxidoreductase (EC 1.1.1.14), encoded by MetaCyc_GH2H_759_MONOMER.
- H(+) + NADH(2-) + keto-D-fructose <-> D-glucitol + NAD(+) in the intracellular. MNXR21907_i (EC 1.1.1.14), encoded by MetaCyc_GH2H_759_MONOMER.
- H(+) + NADH(2-) + a trans hexadecenoyl-[acp] <-> a palmitoyl-[acp] + NAD(+) in the intracellular. MNXR23954_i (EC 1.3.1.9), no gene assigned.
- 1-palmitoyl-sn-glycerol 3-phosphate + a palmitoyl-[acp] <-> dipalmitoyl phosphatidate + holo-[acyl-carrier protein] in the intracellular. MNXR38007_i (EC 2.3.1.51), encoded by MetaCyc_GH2H_1902_MONOMER.
- H2O + an oleoyl-[acp] <-> oleate + holo-[acyl-carrier protein] in the intracellular. MNXR36854_i (EC 3.1.2.14), no gene assigned.
- a 1,2-diacylglycerol-3-phosphate + holo-[acyl-carrier protein] <-> 1-acyl-sn-glycerol 3-phosphate + a 2,3,4-saturated fatty acyl-[acp] in the intracellular. MNXR63931_i (EC 2.3.1.51), encoded by MetaCyc_GH2H_1902_MONOMER.
- a 1,2-diacylglycerol-3-phosphate + holo-[acyl-carrier protein] <-> 1-acyl-sn-glycerol 3-phosphate + acyl-[acyl-carrier protein] in the intracellular. acyl-ACP:1-acyl-sn-glycerol-3-phosphate 2-O-acyltransferase (EC 2.3.1.51), encoded by MetaCyc_GH2H_1902_MONOMER.
- sn-glycerol 3-phosphate(2-) + acyl-[acyl-carrier protein] <-> 1-acyl-sn-glycerol 3-phosphate + holo-[acyl-carrier protein] in the intracellular. acyl-ACP:sn-glycerol-3-phosphate 1-O-acyltransferase (EC 2.3.1.15), encoded by MetaCyc_GH2H_355_MONOMER or MetaCyc_GH2H_1679_MONOMER.
- H2O + acyl-[acyl-carrier protein] <-> fatty acid anion + holo-[acyl-carrier protein] in the intracellular. MNXR63417_i (EC 3.1.2.14), encoded by MetaCyc_GH2H_1171_MONOMER.
- 2 H(+) + H2O + hnu + flavin mononucleotide + fatty acid anion <-> FMNH2 + aldehyde + dioxygen in the intracellular. Alkanal,reduced-FMN:oxygen oxidoreductase (1-hydroxylating, luminescing) (EC 1.14.14.3), encoded by MetaCyc_GH2H_614_MONOMER.
- a primary alcohol + an oxidized azurin <-> aldehyde + a reduced azurin in the intracellular. alcohol:azurin oxidoreductase (EC 1.1.9.1), encoded by MetaCyc_GH2H_21_MONOMER.
- 2 an oxidized cytochrome cL + a primary alcohol <-> 2 a reduced cytochrome cL + aldehyde in the intracellular. MNXR37386_i (EC 1.1.2.7), encoded by MetaCyc_GH2H_21_MONOMER.
- a primary alcohol + 2 an oxidized cytochrome c550 <-> aldehyde + 2 a reduced cytochrome c550 in the intracellular. MNXR37387_i (EC 1.1.2.8), encoded by MetaCyc_GH2H_21_MONOMER.
- H(+) + aldehyde + NADPH <-> NADP(+) + a primary alcohol in the intracellular. primary_alcohol:NADP+ oxidoreductase (EC 1.1.1.2, 1.1.1.71), encoded by MetaCyc_GH2H_21_MONOMER.
- H2O + alpha-L-fucoside <-> L-fucose + a primary alcohol in the intracellular. alpha-L-fucoside fucohydrolase (EC 3.2.1.51), encoded by MetaCyc_GH2H_166_MONOMER or MetaCyc_GH2H_181_MONOMER or MetaCyc_GH2H_1937_MONOMER.
- 6-phospho-beta-D-galactoside + H2O <-> D-galactose 6-phosphate + a primary alcohol in the intracellular. 6-Phospho-beta-D-galactoside 6-phosphogalactohydrolase (EC 3.2.1.85), encoded by MetaCyc_GH2H_806_MONOMER or MetaCyc_GH2H_1348_MONOMER.
- H2O + glycerol 1-phosphodiester <-> H(+) + sn-glycerol 3-phosphate(2-) + a primary alcohol in the intracellular. Glycerophosphodiester glycerophosphohydrolase (EC 3.1.4.46), encoded by MetaCyc_GH2H_1529_MONOMER or MetaCyc_GH2H_2229_MONOMER.
- a primary alcohol + phosphate <-> phosphate monoester (0) + H2O in the intracellular. phosphate-monoester phosphohydrolase (EC 3.1.3.1, 3.1.3.2), encoded by MetaCyc_GH2H_2217_MONOMER.
- [protein]-disulfide + H2O + a primary alcohol <-> alkyl hydroperoxide + 2 peptidyl-cysteine in the intracellular. MNXR61450_i (EC 1.11.1.15), encoded by MetaCyc_GH2H_731_MONOMER.
- thioredoxin + alkyl hydroperoxide <-> thioredoxin disulfide + H2O + a primary alcohol in the intracellular. MNXR63926_i (EC 1.11.1.15), encoded by MetaCyc_GH2H_1934_MONOMER or MetaCyc_GH2H_731_MONOMER.
- thioredoxin + ribonucleoside triphosphate <-> thioredoxin disulfide + H2O + 2'-deoxyribonucleoside triphosphate in the intracellular. 2'-Deoxyribonucleoside triphosphate:oxydized-thioredoxin 2'-oxidoreductase (EC 1.17.4.2), encoded by MetaCyc_GH2H_499_MONOMER or MetaCyc_GH2H_545_MONOMER.
- H2O + 2'-deoxyribonucleoside triphosphate + an oxidized flavodoxin <-> a reduced flavodoxin + ribonucleoside triphosphate in the intracellular. MNXR62120_i, encoded by MetaCyc_GH2H_499_MONOMER.
- H2O + dCTP(3-) + an oxidized flavodoxin <-> a reduced flavodoxin + CTP(3-) in the intracellular. MNXR24363_i, no gene assigned.
- H2O + an oxidized flavodoxin + dUTP(3-) <-> UTP (3-) + a reduced flavodoxin in the intracellular. MNXR24364_i, no gene assigned.
- H2O + dGTP(3-) + an oxidized flavodoxin <-> a reduced flavodoxin + GTP in the intracellular. MNXR24366_i, no gene assigned.
- H2O + dATP + an oxidized flavodoxin <-> ATP + a reduced flavodoxin in the intracellular. MNXR24365_i, no gene assigned.
- H(+) + 2 H(+) + UMP(2-) + 2 phosphate <-> UTP (3-) + 2 H2O in the intracellular. MNXR14429_i (EC 3.1.3.2, 3.6.1.29, 3.6.1.5), no gene assigned.
- ATP + a tRNA precursor + 2 CTP(3-) <-> 3 diphosphate(3-) + a tRNA containing a 3' CCA end in the intracellular. MNXR24844_i (EC 2.7.7.72), encoded by MetaCyc_GH2H_1831_MONOMER.
- H(+) + canavaninosuccinate + diphosphate(3-) + AMP <-> O-ureidohomoserine + ATP + L-aspartate(1-) in the intracellular. MNXR20784_i (EC 6.3.4.5), encoded by MetaCyc_GH2H_432_MONOMER.
- 2'-deoxyribonucleoside triphosphate + DNA <-> diphosphate(3-) + DNA in the intracellular. Deoxynucleoside triphosphate:DNA deoxynucleotidyltransferase (EC 2.7.7.31, 2.7.7.49, 2.7.7.7), encoded by MetaCyc_GH2H_203_MONOMER or MetaCyc_GH2H_784_MONOMER or MetaCyc_GH2H_278_MONOMER or MetaCyc_GH2H_349_MONOMER or MetaCyc_GH2H_619_MONOMER or MetaCyc_GH2H_1079_MONOMER or MetaCyc_GH2H_1530_MONOMER or MetaCyc_GH2H_1585_MONOMER or MetaCyc_GH2H_1630_MONOMER or MetaCyc_GH2H_1664_MONOMER or MetaCyc_GH2H_1729_MONOMER.
- H2O + a RNA-DNA hybrid <-> DNA + a nucleoside monophosphate in the intracellular. MNXR61655_i (EC 3.1.26.4), encoded by MetaCyc_GH2H_726_MONOMER or MetaCyc_GH2H_1373_MONOMER.
- a tRNA precursor with a 5' extension and a short 3' extension <-> a tRNA precursor with a 5' extension + a nucleoside monophosphate in the intracellular. MNXR38001_i (EC 3.1.13.5), no gene assigned.
- ribonucleoside diphosphate + a tRNA precursor with a 5' extension <-> a tRNA precursor with a 5' extension and a short 3' extension + phosphate in the intracellular. MNXR37999_i (EC 2.7.7.56), no gene assigned.
- a polycistronic tRNA precursor <-> a tRNA precursor with a 5' extension and a short 3' extension + a polycistronic tRNA precursor in the intracellular. MNXR24313_i (EC 3.1.26.12), no gene assigned.